One subsystem of AGORA2 Salmonella enterica subsp enterica serovar Enteritidis str CDC 2010K 1018, a genome-scale metabolic model of Salmonella enterica subsp enterica serovar Enteritidis str CDC 2010K 1018, version 2.01: 18 reactions and 17 genes.

reaction | equation | compartment | EC | gene rule | PMID
L-aspartate oxidase | L-aspartate + H2O + O2 → Hydrogen peroxide + Ammonium + Oxaloacetate | cytosol | 1.4.3.16 | SEEE1018_RS42915 | -
L-aspartate oxidase | L-aspartate + Fumarate → H+ + Iminoaspartate + Succinate | cytosol | 1.4.3.16 | - | -
quinolinate synthase | Dihydroxyacetone phosphate + Iminoaspartate → 2 H2O + phosphate + quinolinate(2-) | cytosol | 4.1.99.- | 885381.3.4043.peg | -
Nicotinate-Nucleotide Diphosphorylase (Carboxylating) | 2 H+ + 5-Phospho-alpha-D-ribose 1-diphosphate + quinolinate(2-) → CO2 + Nicotinate D-ribonucleotide + Diphosphate | cytosol | 2.4.2.19 | 885381.3.1733.peg | -
Nicotinate-Nucleotide Adenylyltransferase | ATP + H+ + Nicotinate D-ribonucleotide → Deamino-NAD+ + Diphosphate | cytosol | 2.7.7.1, 2.7.7.18 | 885381.3.1126.peg | -
NAD synthase (nh3) | ATP + Deamino-NAD+ + Ammonium → AMP + H+ + NAD+ + Diphosphate | cytosol | 6.3.1.5, 6.3.5.1 | 885381.3.2043.peg | -
Nicotinate-nucleotide dimethylbenzimidazole phosphoribosyltransferase | 5,6-Dimethylbenzimidazole + Nicotinate D-ribonucleotide → N1-(5-Phospho-alpha-D-ribosyl)-5,6-dimethylbenzimidazole + H+ + Nicotinate | cytosol | 2.4.2.21 | SEEE1018_RS28680 | -
NAPRTase | H+ + Nicotinate + 5-Phospho-alpha-D-ribose 1-diphosphate → Nicotinate D-ribonucleotide + Diphosphate | cytosol | 2.4.2.11 | SEEE1018_RS37450 | -
Nicotinate D-Ribonucleotide Phosphohydrolase | H2O + Nicotinate D-ribonucleotide → Nicotinate D-ribonucleoside + phosphate | cytosol | 3.1.3.-, 3.1.3.5 | SEEE1018_RS26045 or SEEE1018_RS25310 | -
nucleotide phosphatase | H+ + Nicotinate + alpha-D-Ribose 1-phosphate ⇌ Nicotinate D-ribonucleoside + phosphate | cytosol | 2.4.2.1 | SEEE1018_RS25020 | -
L-aspartate oxidase | L-aspartate + O2 → Hydrogen peroxide + H+ + Iminoaspartate | cytosol | 1.4.3.16 | 885381.3.4068.peg | -
NAD Kinase | ATP + NAD+ → ADP + H+ + NADP+ | cytosol | 2.7.1.23 | SEEE1018_RS40880 | -
NAD kinase (dTTP) | dTTP + NAD+ → dTDP + H+ + NADP+ | cytosol | 2.7.1.23 | SEEE1018_RS40880 | -
nicotinamide-nucleotide adenylyltransferase | ATP + H+ + NMN → NAD+ + Diphosphate | cytosol | 2.7.7.1, 2.7.7.18 | SEEE1018_RS25050 | -
NMN phosphatase | ADP + H+ + NMN → ATP + N-Ribosylnicotinamide | cytosol | 3.1.3.2 | SEEE1018_RS25050 | -
Purine-Nucleoside Phosphorylase | phosphate + N-Ribosylnicotinamide ⇌ H+ + Nicotinamide + alpha-D-Ribose 1-phosphate | cytosol | 2.4.2.-, 2.4.2.1 | SEEE1018_RS25020 | -
nicotinamidase | H2O + Nicotinamide → Nicotinate + Ammonium | cytosol | 3.5.1.19 | SEEE1018_RS33300 | -
NAD(P) transhydrogenase (B-specific) | NAD+ + NADPH ⇌ NADH + NADP+ | cytosol | 1.6.1.1 | SEEE1018_RS26160 or SEEE1018_RS34195 or SEEE1018_RS34200 | -

Genes: SEEE1018_RS42915, 885381.3.4068.peg, SEEE1018_RS40880, 885381.3.2043.peg, SEEE1018_RS37450, SEEE1018_RS25050, SEEE1018_RS33300, 885381.3.1126.peg, SEEE1018_RS28680, 885381.3.1733.peg, SEEE1018_RS25020, SEEE1018_RS26045, SEEE1018_RS25310, 885381.3.4043.peg, SEEE1018_RS26160, SEEE1018_RS34195, SEEE1018_RS34200

Subsystem: NAD metabolism